A KEGG organism pathway
Organism: Flavobacterium arcticum (Prokaryotes > Bacteria > Bacteroidota > Flavobacterium)
The steps and any description are KEGG's general ones. This genome's genes are matched to them by orthology.

Reaction sequence 1:
1) Acetyl-CoA + Oxaloacetate <=> Citrate. Citrate + CoA <=> Acetyl-CoA + H2O + Oxaloacetate (R00351, EC 2.3.3.1). Catalysed by citrate synthase: DVK85_02630.
2) Citrate => Isocitrate. Citrate <=> cis-Aconitate + H2O (R01325, EC 4.2.1.3). Catalysed by aconitate hydratase: DVK85_00530. Then: Isocitrate <=> cis-Aconitate + H2O (R01900, EC 4.2.1.3). Catalysed by aconitate hydratase: DVK85_00530. Alternatively: Citrate <=> Isocitrate (R01324, EC 4.2.1.3). Catalysed by aconitate hydratase: DVK85_00530.
3) Isocitrate => 2-Oxoglutarate. Isocitrate + NADP+ <=> Oxalosuccinate + NADPH + H+ (R01899, EC 1.1.1.42). Catalysed by isocitrate dehydrogenase: DVK85_10635. Then: Oxalosuccinate <=> 2-Oxoglutarate + CO2 (R00268, EC 1.1.1.42). Catalysed by isocitrate dehydrogenase: DVK85_10635. Alternatively: Isocitrate + NADP+ <=> 2-Oxoglutarate + CO2 + NADPH + H+ (R00267, EC 1.1.1.42). Catalysed by isocitrate dehydrogenase: DVK85_10635.
4) 2-Oxoglutarate + Enzyme N6-(lipoyl)lysine => [Dihydrolipoyllysine-residue succinyltransferase] S-succinyldihydrolipoyllysine. 2-Oxoglutarate + Thiamin diphosphate <=> 3-Carboxy-1-hydroxypropyl-ThPP + CO2 (R00621, EC 1.2.4.2). Catalysed by 2-oxoglutarate dehydrogenase E1 component: DVK85_04350. Then: 3-Carboxy-1-hydroxypropyl-ThPP + Enzyme N6-(lipoyl)lysine <=> [Dihydrolipoyllysine-residue succinyltransferase] S-succinyldihydrolipoyllysine + Thiamin diphosphate (R03316, EC 1.2.4.2). Catalysed by 2-oxoglutarate dehydrogenase E1 component: DVK85_04350. Alternatively: 2-Oxoglutarate + Enzyme N6-(lipoyl)lysine <=> [Dihydrolipoyllysine-residue succinyltransferase] S-succinyldihydrolipoyllysine + CO2 (R01700, EC 1.2.4.2). Catalysed by 2-oxoglutarate dehydrogenase E1 component: DVK85_04350.
5) [Dihydrolipoyllysine-residue succinyltransferase] S-succinyldihydrolipoyllysine => Succinyl-CoA + Enzyme N6-(dihydrolipoyl)lysine. Succinyl-CoA + Enzyme N6-(dihydrolipoyl)lysine <=> CoA + [Dihydrolipoyllysine-residue succinyltransferase] S-succinyldihydrolipoyllysine (R02570, EC 2.3.1.61). Catalysed by 2-oxoglutarate dehydrogenase E2 component (dihydrolipoamide succinyltransferase): DVK85_00230, DVK85_04345.
6) Enzyme N6-(dihydrolipoyl)lysine => Enzyme N6-(lipoyl)lysine. Enzyme N6-(dihydrolipoyl)lysine + NAD+ <=> Enzyme N6-(lipoyl)lysine + NADH + H+ (R07618, EC 1.8.1.4). Catalysed by dihydrolipoyl dehydrogenase: lpdA (DVK85_09505), lpdA (DVK85_09795).
7) Succinyl-CoA <=> Succinate. ATP + Succinate + CoA <=> ADP + Orthophosphate + Succinyl-CoA (R00405, EC 6.2.1.5). Catalysed by succinyl-CoA synthetase alpha subunit: DVK85_10265; succinyl-CoA synthetase beta subunit: DVK85_10145. Alternatively: Succinyl-CoA + Acetate <=> Acetyl-CoA + Succinate (R10343, EC 2.8.3.18). Catalysed by succinyl-CoA:acetate CoA-transferase: DVK85_10940.
8) Succinate <=> Fumarate. Quinone + Succinate <=> Hydroquinone + Fumarate (R02164, EC 1.3.5.1). Catalysed by succinate dehydrogenase flavoprotein subunit: DVK85_07115; succinate dehydrogenase iron-sulfur subunit: DVK85_07120; succinate dehydrogenase cytochrome b subunit: DVK85_07110.
9) Fumarate <=> (S)-Malate. (S)-Malate <=> Fumarate + H2O (R01082, EC 4.2.1.2). Catalysed by fumarate hydratase, class II: fumC (DVK85_09575).
10) (S)-Malate => Oxaloacetate. (S)-Malate + NAD+ <=> Oxaloacetate + NADH + H+ (R00342, EC 1.1.1.37). Catalysed by malate dehydrogenase: mdh (DVK85_12090). Alternatively: (S)-Malate + Quinone <=> Oxaloacetate + Hydroquinone (R00361, EC 1.1.5.4). Catalysed by malate dehydrogenase (quinone): DVK85_12340.

Reaction sequence 2:
1) Glycerone phosphate <=> D-Glyceraldehyde 3-phosphate. D-Glyceraldehyde 3-phosphate <=> Glycerone phosphate (R01015, EC 5.3.1.1). Catalysed by triosephosphate isomerase (TIM): DVK85_08710.
2) D-Glyceraldehyde 3-phosphate <=> 3-Phospho-D-glyceroyl phosphate. D-Glyceraldehyde 3-phosphate + Orthophosphate + NAD+ <=> 3-Phospho-D-glyceroyl phosphate + NADH + H+ (R01061, EC 1.2.1.12). Catalysed by glyceraldehyde 3-phosphate dehydrogenase (phosphorylating): gap (DVK85_00110), DVK85_00525, gap (DVK85_11340).
3) 3-Phospho-D-glyceroyl phosphate <=> 3-Phospho-D-glycerate. ATP + 3-Phospho-D-glycerate <=> ADP + 3-Phospho-D-glyceroyl phosphate (R01512, EC 2.7.2.3). Catalysed by phosphoglycerate kinase: DVK85_05140.
4) 3-Phospho-D-glycerate <=> 2-Phospho-D-glycerate. 2-Phospho-D-glycerate <=> 3-Phospho-D-glycerate (R01518, EC 5.4.2.12). Catalysed by 2,3-bisphosphoglycerate-independent phosphoglycerate mutase: DVK85_08190.
5) 2-Phospho-D-glycerate <=> Phosphoenolpyruvate. 2-Phospho-D-glycerate <=> Phosphoenolpyruvate + H2O (R00658, EC 4.2.1.11). Catalysed by enolase 1/2/3: DVK85_02655.
6) Phosphoenolpyruvate => Pyruvate. ATP + Pyruvate <=> ADP + Phosphoenolpyruvate (R00200, EC 2.7.1.40). Catalysed by pyruvate kinase: pyk (DVK85_06990).

Reaction sequence 3:
1) D-Fructose 6-phosphate + D-Glyceraldehyde 3-phosphate <=> D-Erythrose 4-phosphate + D-Xylulose 5-phosphate (R01067, EC 2.2.1.1). Catalysed by transketolase: DVK85_02020, DVK85_02025.
2) D-Erythrose 4-phosphate + D-Fructose 6-phosphate <=> Sedoheptulose 7-phosphate + D-Glyceraldehyde 3-phosphate. Sedoheptulose 7-phosphate + D-Glyceraldehyde 3-phosphate <=> D-Erythrose 4-phosphate + D-Fructose 6-phosphate (R08575, EC 2.2.1.2). Catalysed by transaldolase: fsa (DVK85_08680).
3) Sedoheptulose 7-phosphate + D-Glyceraldehyde 3-phosphate <=> D-Ribose 5-phosphate + D-Xylulose 5-phosphate (R01641, EC 2.2.1.1). Catalysed by transketolase: DVK85_02020, DVK85_02025.
4) D-Xylulose 5-phosphate <=> D-Ribulose 5-phosphate. D-Ribulose 5-phosphate <=> D-Xylulose 5-phosphate (R01529, EC 5.1.3.1). Catalysed by ribulose-phosphate 3-epimerase: DVK85_03135.
5) D-Ribulose 5-phosphate <=> D-Ribose 5-phosphate. D-Ribose 5-phosphate <=> D-Ribulose 5-phosphate (R01056, EC 5.3.1.6). Catalysed by ribose 5-phosphate isomerase B: rpiB (DVK85_05270).

Reaction sequence 4:
1) Glycine + Lipoylprotein <=> [Protein]-S8-aminomethyldihydrolipoyllysine + CO2 (R03425, EC 1.4.4.2). Catalysed by glycine cleavage system P protein (glycine dehydrogenase): gcvP (DVK85_01745).
2) [Protein]-S8-aminomethyldihydrolipoyllysine + Tetrahydrofolate <=> Dihydrolipoylprotein + 5,10-Methylenetetrahydrofolate + Ammonia (R04125, EC 2.1.2.10). Catalysed by glycine cleavage system T protein (aminomethyltransferase): gcvT (DVK85_11510).
3) Dihydrolipoylprotein => Lipoylprotein. Dihydrolipoylprotein + NAD+ <=> Lipoylprotein + NADH + H+ (R03815, EC 1.8.1.4). Catalysed by dihydrolipoyl dehydrogenase: lpdA.
4) From the substrate of step 2: Glycine + Tetrahydrofolate => Ammonia + 5,10-Methylenetetrahydrofolate. Glycine + Tetrahydrofolate + NAD+ <=> 5,10-Methylenetetrahydrofolate + Ammonia + CO2 + NADH + H+ (R01221, EC 1.4.1.27). Catalysed by glycine cleavage system P protein (glycine dehydrogenase): gcvP; dihydrolipoyl dehydrogenase: lpdA; glycine cleavage system T protein (aminomethyltransferase): gcvT; glycine cleavage system H protein: gcvH (DVK85_03750).

Reaction sequence 5 (genes listed for only part of it):
1) CO2 + D-Ribulose 1,5-bisphosphate => 3-Phospho-D-glycerate. Reaction R00024. No gene is listed for this step.
2) 3-Phospho-D-glycerate <=> 3-Phospho-D-glyceroyl phosphate. Reaction R01512 (DVK85_05140), as in step 3 of reaction sequence 2.
3) 3-Phospho-D-glyceroyl phosphate <=> D-Glyceraldehyde 3-phosphate. Reaction R01061 (gap, DVK85_00525), as in step 2 of reaction sequence 2.
4) D-Glyceraldehyde 3-phosphate <=> Glycerone phosphate. Reaction R01015 (DVK85_08710), as in step 1 of reaction sequence 2.
5) D-Glyceraldehyde 3-phosphate + Glycerone phosphate <=> D-Fructose 1,6-bisphosphate. D-Fructose 1,6-bisphosphate <=> Glycerone phosphate + D-Glyceraldehyde 3-phosphate (R01068, EC 4.1.2.13). Catalysed by fructose-bisphosphate aldolase, class II: DVK85_03450.
6) D-Fructose 1,6-bisphosphate => D-Fructose 6-phosphate. D-Fructose 1,6-bisphosphate + H2O <=> D-Fructose 6-phosphate + Orthophosphate (R00762, EC 3.1.3.11). Catalysed by fructose-1,6-bisphosphatase I: DVK85_07385.
7) D-Fructose 6-phosphate + D-Glyceraldehyde 3-phosphate <=> D-Erythrose 4-phosphate + D-Xylulose 5-phosphate. Reaction R01067 (DVK85_02020, DVK85_02025), as in step 1 of reaction sequence 3.
8) D-Erythrose 4-phosphate + Glycerone phosphate => Sedoheptulose 1,7-bisphosphate. Sedoheptulose 1,7-bisphosphate <=> Glycerone phosphate + D-Erythrose 4-phosphate (R01829, EC 4.1.2.13). Catalysed by fructose-bisphosphate aldolase, class II: DVK85_03450.
9) From the product of step 7: D-Erythrose 4-phosphate + D-Fructose 6-phosphate <=> Sedoheptulose 7-phosphate + D-Glyceraldehyde 3-phosphate. Reaction R08575 (fsa), as in step 2 of reaction sequence 3.
10) From the product of step 8: Sedoheptulose 1,7-bisphosphate => Sedoheptulose 7-phosphate. Reaction R01845. No gene is listed for this step.
11) Sedoheptulose 7-phosphate + D-Glyceraldehyde 3-phosphate <=> D-Ribose 5-phosphate + D-Xylulose 5-phosphate. Reaction R01641 (DVK85_02020, DVK85_02025), as in step 3 of reaction sequence 3.
12) D-Ribose 5-phosphate <=> D-Ribulose 5-phosphate. Reaction R01056 (rpiB), as in step 5 of reaction sequence 3.
13) From the product of step 11: D-Xylulose 5-phosphate <=> D-Ribulose 5-phosphate. Reaction R01529 (DVK85_03135), as in step 4 of reaction sequence 3.
14) D-Ribulose 5-phosphate => D-Ribulose 1,5-bisphosphate. Reaction R01523. No gene is listed for this step.

Reaction sequence 6 (genes listed for only part of it):
1) alpha-D-Glucose => alpha-D-Glucose 6-phosphate. Reaction R01786 or R02189 or R09085. No gene is listed for this step.
2) alpha-D-Glucose 6-phosphate <=> D-Fructose 6-phosphate (R13199, EC 5.3.1.9). Catalysed by glucose-6-phosphate isomerase: DVK85_06870.
3) D-Fructose 6-phosphate => D-Fructose 1,6-bisphosphate. ATP + D-Fructose 6-phosphate <=> ADP + D-Fructose 1,6-bisphosphate (R00756, EC 2.7.1.11). Catalysed by 6-phosphofructokinase 1: pfkA (DVK85_11345); 6-phosphofructokinase 2: DVK85_13295.
4) D-Fructose 1,6-bisphosphate <=> Glycerone phosphate + D-Glyceraldehyde 3-phosphate. Reaction R01068 (DVK85_03450), as in step 5 of reaction sequence 5.
5) Glycerone phosphate <=> D-Glyceraldehyde 3-phosphate. Reaction R01015 (DVK85_08710), as in step 1 of reaction sequence 2.
6) D-Glyceraldehyde 3-phosphate <=> 3-Phospho-D-glyceroyl phosphate. Reaction R01061 (gap, DVK85_00525), as in step 2 of reaction sequence 2.
7) 3-Phospho-D-glyceroyl phosphate <=> 3-Phospho-D-glycerate. Reaction R01512 (DVK85_05140), as in step 3 of reaction sequence 2.
8) 3-Phospho-D-glycerate <=> 2-Phospho-D-glycerate. Reaction R01518 (DVK85_08190), as in step 4 of reaction sequence 2.
9) 2-Phospho-D-glycerate <=> Phosphoenolpyruvate. Reaction R00658 (DVK85_02655), as in step 5 of reaction sequence 2.
10) Phosphoenolpyruvate => Pyruvate. Reaction R00200 (pyk), as in step 6 of reaction sequence 2.

Reaction sequence 7:
1) Propanoyl-CoA => (S)-Methylmalonyl-CoA. ATP + Propanoyl-CoA + HCO3- <=> ADP + Orthophosphate + (S)-Methylmalonyl-CoA (R01859, EC 6.4.1.3). Catalysed by propionyl-CoA carboxylase beta subunit: DVK85_04675.
2) (S)-Methylmalonyl-CoA => (R)-Methylmalonyl-CoA. (R)-Methylmalonyl-CoA <=> (S)-Methylmalonyl-CoA (R02765, EC 5.1.99.1). Catalysed by methylmalonyl-CoA/ethylmalonyl-CoA epimerase: mce (DVK85_07230).
3) (R)-Methylmalonyl-CoA <=> Succinyl-CoA (R00833, EC 5.4.99.2). Catalysed by methylmalonyl-CoA mutase: DVK85_00605, DVK85_00610.

Reaction sequence 8 (genes listed for only part of it):
1) 3-Phospho-D-glycerate => 3-Phosphonooxypyruvate. 3-Phospho-D-glycerate + NAD+ <=> 3-Phosphonooxypyruvate + NADH + H+ (R01513, EC 1.1.1.95). Catalysed by D-3-phosphoglycerate dehydrogenase / 2-oxoglutarate reductase: DVK85_06060, DVK85_11170.
2) 3-Phosphonooxypyruvate => O-Phospho-L-serine. O-Phospho-L-serine + 2-Oxoglutarate <=> 3-Phosphonooxypyruvate + L-Glutamate (R04173, EC 2.6.1.52). Catalysed by phosphoserine aminotransferase: DVK85_11165.
3) O-Phospho-L-serine => L-Serine. Reaction R00582. No gene is listed for this step.

Reaction sequence 9 (genes listed for only part of it):
1) Phosphoenolpyruvate => Oxaloacetate. Orthophosphate + Oxaloacetate <=> H2O + Phosphoenolpyruvate + CO2 (R00345, EC 4.1.1.31). Catalysed by phosphoenolpyruvate carboxylase: DVK85_09985.
2) Oxaloacetate <=> L-Aspartate. Reaction R00355. No gene is listed for this step.
3) L-Aspartate <=> Oxaloacetate. Reaction R00355. No gene is listed for this step.
4) Oxaloacetate => Phosphoenolpyruvate. ATP + Oxaloacetate <=> ADP + Phosphoenolpyruvate + CO2 (R00341, EC 4.1.1.49). Catalysed by phosphoenolpyruvate carboxykinase (ATP): pckA (DVK85_04145).

Further reactions:
* Acetyl-CoA => Malonyl-CoA. ATP + Acetyl-CoA + HCO3- <=> ADP + Orthophosphate + Malonyl-CoA (R00742, EC 6.4.1.2). Catalysed by acetyl-CoA carboxylase, biotin carboxylase subunit: accC (DVK85_04820); acetyl-CoA carboxylase carboxyl transferase subunit alpha: DVK85_01995; acetyl-CoA carboxylase carboxyl transferase subunit beta: accD (DVK85_03455); acetyl-CoA carboxylase biotin carboxyl carrier protein: accB (DVK85_04815).
* Crotonoyl-CoA <=> (S)-3-Hydroxybutanoyl-CoA. (S)-3-Hydroxybutanoyl-CoA <=> Crotonoyl-CoA + H2O (R03026, EC 4.2.1.150). Catalysed by short-chain-enoyl-CoA hydratase: DVK85_05765.
* (S)-3-Hydroxybutanoyl-CoA <=> Acetoacetyl-CoA. (S)-3-Hydroxybutanoyl-CoA + NAD+ <=> Acetoacetyl-CoA + NADH + H+ (R01975, EC 1.1.1.35). Catalysed by 3-hydroxyacyl-CoA dehydrogenase: DVK85_12720.
* Acetoacetyl-CoA <=> Acetyl-CoA. 2 Acetyl-CoA <=> CoA + Acetoacetyl-CoA (R00238, EC 2.3.1.9). Catalysed by acetyl-CoA C-acetyltransferase: DVK85_11420.
* Pyruvate => Phosphoenolpyruvate. ATP + Pyruvate + H2O <=> AMP + Phosphoenolpyruvate + Orthophosphate (R00199, EC 2.7.9.2). Catalysed by pyruvate, water dikinase: DVK85_01985.
* (2S)-Ethylmalonyl-CoA <=> (2R)-Ethylmalonyl-CoA (R09979, EC 5.1.99.1). Catalysed by methylmalonyl-CoA/ethylmalonyl-CoA epimerase: mce.
* Hydrogen peroxide => Oxygen. 2 Hydrogen peroxide <=> Oxygen + 2 H2O (R00009, EC 1.11.1.6). Catalysed by catalase: DVK85_12480.
* Glycine => L-Serine. 5,10-Methylenetetrahydrofolate + Glycine + H2O <=> Tetrahydrofolate + L-Serine (R00945, EC 2.1.2.1). Catalysed by glycine hydroxymethyltransferase: DVK85_08965.
* D-Glucono-1,5-lactone 6-phosphate => 6-Phospho-D-gluconate. D-Glucono-1,5-lactone 6-phosphate + H2O <=> 6-Phospho-D-gluconate (R02035, EC 3.1.1.31). Catalysed by 6-phosphogluconolactonase: DVK85_10335.
* Coenzyme M 7-mercaptoheptanoylthreonine-phosphate heterodisulfide => Coenzyme B + Coenzyme M. Coenzyme M 7-mercaptoheptanoylthreonine-phosphate heterodisulfide + Dihydromethanophenazine <=> Coenzyme B + Coenzyme M + Methanophenazine (R04540, EC 1.8.98.1). Catalysed by heterodisulfide reductase subunit D: DVK85_11295.
* Acetate => Acetyl-CoA. ATP + Acetate + CoA <=> AMP + Diphosphate + Acetyl-CoA (R00235, EC 6.2.1.1). Catalysed by acetyl-CoA synthetase: acs (DVK85_10180).
* 10-Formyltetrahydrofolate => 5,10-Methenyltetrahydrofolate. 5,10-Methenyltetrahydrofolate + H2O <=> 10-Formyltetrahydrofolate + H+ (R01655, EC 3.5.4.9). Catalysed by methylenetetrahydrofolate dehydrogenase (NADP+) / methenyltetrahydrofolate cyclohydrolase: DVK85_02170.
* 5,10-Methenyltetrahydrofolate => 5,10-Methylenetetrahydrofolate. 5,10-Methylenetetrahydrofolate + NADP+ <=> 5,10-Methenyltetrahydrofolate + NADPH (R01220, EC 1.5.1.5). Catalysed by methylenetetrahydrofolate dehydrogenase (NADP+) / methenyltetrahydrofolate cyclohydrolase: DVK85_02170.
* 5,10-Methylenetetrahydrofolate => 5-Methyltetrahydrofolate. 5-Methyltetrahydrofolate + NAD+ <=> 5,10-Methylenetetrahydrofolate + NADH + H+ (R07168, EC 1.5.1.54). Catalysed by methylenetetrahydrofolate reductase (NADH): metF (DVK85_03260).
* (S)-Malate <=> Pyruvate + CO2. (S)-Malate + NADP+ <=> Pyruvate + CO2 + NADPH + H+ (R00216, EC 1.1.1.40). Catalysed by malate dehydrogenase (oxaloacetate-decarboxylating)(NADP+): DVK85_03765.
* L-Serine => O-Acetyl-L-serine. L-Serine + Acetyl-CoA <=> O-Acetyl-L-serine + CoA (R00586, EC 2.3.1.30). Catalysed by serine O-acetyltransferase: DVK85_02520.
* D-Ribose 5-phosphate <=> 5-Phospho-alpha-D-ribose 1-diphosphate. ATP + D-Ribose 5-phosphate <=> AMP + 5-Phospho-alpha-D-ribose 1-diphosphate (R01049, EC 2.7.6.1). Catalysed by ribose-phosphate pyrophosphokinase: DVK85_04725.
* 2-Oxoglutarate <=> L-Glutamate. L-Glutamate + NADP+ + H2O <=> 2-Oxoglutarate + Ammonia + NADPH + H+ (R00248, EC 1.4.1.3). Catalysed by glutamate dehydrogenase (NAD(P)+): DVK85_11645.
* Pyruvate => Acetyl-CoA. Pyruvate + CoA + NAD+ <=> Acetyl-CoA + CO2 + NADH + H+ (R00209, EC 1.2.1.104). Catalysed by pyruvate dehydrogenase E1 component subunit alpha: pdhA (DVK85_01815); pyruvate dehydrogenase E1 component subunit beta: DVK85_03375; dihydrolipoyl dehydrogenase: lpdA; pyruvate dehydrogenase E2 component (dihydrolipoyllysine-residue acetyltransferase): DVK85_01810.
* Crotonoyl-CoA => Butanoyl-CoA. Butanoyl-CoA + NAD+ <=> Crotonoyl-CoA + NADH + H+ (R01171, EC 1.3.1.44). Catalysed by enoyl-[acyl-carrier protein] reductase / trans-2-enoyl-CoA reductase (NAD+): DVK85_08850.
* (S)-3-Hydroxybutanoyl-CoA <=> Acetoacetyl-CoA. (S)-3-Hydroxybutanoyl-CoA + NADP+ <=> Acetoacetyl-CoA + NADPH + H+ (R01976, EC 1.1.1.157). Catalysed by 3-hydroxybutyryl-CoA dehydrogenase: DVK85_08920.
* 2-Oxoglutarate => Succinyl-CoA. 2-Oxoglutarate + CoA + NAD+ <=> Succinyl-CoA + CO2 + NADH + H+ (R08549, EC 1.2.1.105). Catalysed by 2-oxoglutarate dehydrogenase E1 component: DVK85_04350; dihydrolipoyl dehydrogenase: lpdA; 2-oxoglutarate dehydrogenase E2 component (dihydrolipoamide succinyltransferase): DVK85_00230, DVK85_04345.
* alpha-D-Glucose 6-phosphate <=> beta-D-Fructose 6-phosphate (R02740, EC 5.3.1.9). Catalysed by glucose-6-phosphate isomerase: DVK85_06870.
* L-Serine => Ammonia + Pyruvate. L-Serine <=> Pyruvate + Ammonia (R00220, EC 4.3.1.17). Catalysed by L-serine dehydratase: DVK85_09860.

This pathway is Carbon metabolism - Flavobacterium arcticum.
KEGG pathway fat01200
Class: Pathway map

Carbon metabolism is the most basic aspect of life. This map presents an overall view of central carbon metabolism, where the number of carbons is shown for each compound denoted by a circle, excluding a cofactor (CoA, CoM, THF, or THMPT) that is replaced by an asterisk. The map contains carbon utilization pathways of glycolysis (map00010), pentose phosphate pathway (map00030), and citrate cycle (map00020), and six known carbon fixation pathways (map00710 and map00720) as well as some pathways of methane metabolism (map00680). The six carbon fixation pathways are: (1) reductive pentose phosphate cycle (Calvin cycle) in plants and cyanobacteria that perform oxygenic photosynthesis, (2) reductive citrate cycle in photosynthetic green sulfur bacteria and some chemolithoautotrophs, (3) 3-hydroxypropionate bi-cycle in photosynthetic green nonsulfur bacteria, two variants of 4-hydroxybutyrate pathways in Crenarchaeota called (4) hydroxypropionate-hydroxybutyrate cycle and (5) dicarboxylate-hydroxybutyrate cycle, and (6) reductive acetyl-CoA pathway in methanogenic bacteria.

Modules complete in this genome:
* Citrate cycle, first carbon oxidation, oxaloacetate => 2-oxoglutarate (M00010)
* Citrate cycle, second carbon oxidation, 2-oxoglutarate => oxaloacetate (M00011)
* Glycolysis, core module involving three-carbon compounds (M00002)
* PRPP biosynthesis, ribose-5P => PRPP (M00005)
* Pentose phosphate pathway, non-oxidative phase, fructose-6P => ribose-5P (M00007)
* Citrate cycle (TCA cycle, Krebs cycle) (M00009)
* Glycine cleavage system (M00621)
* CAM (Crassulacean acid metabolism), dark (M00168)
* Pyruvate oxidation, pyruvate => acetyl-CoA (M00307)
